Lysine degradation in Yarrowia lipolytica CLIB122
Subsystem of blankName (JBiaggi/GECKO), a genome-scale metabolic model of Yarrowia lipolytica CLIB122. It holds 3 reactions and 3 genes.

- NAD + CoA + 2-oxoadipic acid -> NADH + CO2 + glutaryl-CoA in the mitochondrion. 2-oxoadipate dehydrogenase, encoded by YALI0B22550g.
- H2O + crotonoyl-CoA <-> (S)-3-hydroxybutanoyl-CoA in the mitochondrion. crotonyl-CoA hydratase, encoded by YALI0F23749g.
- NAD + (S)-3-hydroxybutanoyl-CoA -> H+_p+1 + NADH + acetoacetyl-CoA in the mitochondrion. (S)-3-Hydroxybutanoyl-CoA oxidoreductase, encoded by YALI0B10406g.